Metabolic pathways - Fictibacillus arsenicus (part 8 of 8)
KEGG pathway far01100
Organism: Fictibacillus arsenicus (Prokaryotes > Bacteria > Bacilli > Fictibacillus)
The steps and any description are KEGG's general ones. This genome's genes are matched to them by orthology.

[Further reactions]
* N-Acetyl-D-glucosamine 6-phosphate <=> D-Glucosamine 6-phosphate. N-Acetyl-D-glucosamine 6-phosphate + H2O <=> D-Glucosamine 6-phosphate + Acetate (R02059, EC 3.5.1.25). Catalysed by N-acetylglucosamine-6-phosphate deacetylase: ABE41_015020.
* N-Acetyl-D-glucosamine 6-phosphate <=> N-Acetyl-D-mannosamine 6-phosphate (R02087, EC 5.1.3.9). Catalysed by N-acylglucosamine-6-phosphate 2-epimerase: ABE41_017490.
* N-Acetyl-D-glucosamine 6-phosphate <=> N-Acetylmuramic acid 6-phosphate. (R)-Lactate + N-Acetyl-D-glucosamine 6-phosphate <=> N-Acetylmuramic acid 6-phosphate + H2O (R08555, EC 4.2.1.126). Catalysed by N-acetylmuramic acid 6-phosphate etherase: ABE41_014995.
* 3-(Methylthio)propanoate <=> 1,2-Dihydroxy-5-(methylthio)pent-1-en-3-one. 1,2-Dihydroxy-5-(methylthio)pent-1-en-3-one + Oxygen <=> 3-(Methylthio)propanoate + Formate + CO (R07363, EC 1.13.11.53). Catalysed by 1,2-dihydroxy-3-keto-5-methylthiopentene dioxygenase: ABE41_008305.
* CDP-diacylglycerol <=> Phosphatidylglycerophosphate. CDP-diacylglycerol + sn-Glycerol 3-phosphate <=> CMP + Phosphatidylglycerophosphate (R01801, EC 2.7.8.5). Catalysed by CDP-diacylglycerol---glycerol-3-phosphate 3-phosphatidyltransferase: ABE41_010070.
* Phosphatidylglycerophosphate <=> Phosphatidylglycerol. Phosphatidylglycerophosphate + H2O <=> Phosphatidylglycerol + Orthophosphate (R02029, EC 3.1.3.27). Catalysed by phosphatidylglycerophosphatase: ABE41_013340.
* Cardiolipin <=> Phosphatidylglycerol. 2 Phosphatidylglycerol <=> Cardiolipin + Glycerol (R07390, EC 2.7.8.-). Catalysed by cardiolipin synthase A/B: ABE41_004050, ABE41_010205, ABE41_019445.
* D-Glucose 6-phosphate <=> D-Glucose. ATP + D-Glucose <=> ADP + D-Glucose 6-phosphate (R00299, EC 2.7.1.2). Catalysed by glucokinase: ABE41_012800, ABE41_017475.
* D-Glucose 6-phosphate <=> D-Fructose 6-phosphate (R00771, EC 5.3.1.9). Catalysed by glucose-6-phosphate isomerase: ABE41_015330.
* D-Ornithine <=> 5-Amino-2-oxopentanoic acid. D-Ornithine + 2-Oxo acid <=> 5-Amino-2-oxopentanoic acid + D-Amino acid (R02459, EC 2.6.1.21). Catalysed by D-alanine transaminase: ABE41_010890.
* Glutathione <=> Cys-Gly. Glutathione + H2O <=> Cys-Gly + L-Glutamate (R00494, EC 3.4.19.13). Catalysed by gamma-glutamyltranspeptidase / glutathione hydrolase: ABE41_018695.
* Cys-Gly <=> Glycine + L-Cysteine. Cys-Gly + H2O <=> L-Cysteine + Glycine (R00899, EC 3.4.11.1). Catalysed by leucyl aminopeptidase: ABE41_015410.
* Glutathione <=> (5-L-Glutamyl)-L-amino acid. Glutathione + L-Amino acid <=> Cys-Gly + (5-L-Glutamyl)-L-amino acid (R01262, EC 2.3.2.2). Catalysed by gamma-glutamyltranspeptidase / glutathione hydrolase: ABE41_018695.
* R-S-Glutathione <=> R-S-Cysteinylglycine. R-S-Glutathione + H2O <=> R-S-Cysteinylglycine + L-Glutamate (R03916, EC 2.3.2.2). Catalysed by gamma-glutamyltranspeptidase / glutathione hydrolase: ABE41_018695.
* R-S-Cysteinylglycine <=> S-Substituted L-cysteine. R-S-Cysteinylglycine + H2O <=> S-Substituted L-cysteine + Glycine (R04951, EC 3.4.11.1). Catalysed by leucyl aminopeptidase: ABE41_015410.
* Glutathione disulfide <=> Glutathione. Hydrogen peroxide + 2 Glutathione <=> Glutathione disulfide + 2 H2O (R00274, EC 1.11.1.9). Catalysed by glutathione peroxidase: ABE41_020005.
* Nitroalkane <=> Nitrite. Ethylnitronate + Oxygen + Reduced FMN <=> Acetaldehyde + Nitrite + FMN + H2O (R00025, EC 1.13.12.16). Catalysed by nitronate monooxygenase: ABE41_005460, ABE41_018425.
* Peptide <=> L-Proline. Peptide + H2O <=> L-Proline + Peptide (R00135, EC 3.4.11.5). Catalysed by proline iminopeptidase: ABE41_005420, ABE41_005550, ABE41_015090.
* L-Asparagine <=> L-Aspartate. L-Asparagine + H2O <=> L-Aspartate + Ammonia (R00485, EC 3.5.1.1). Catalysed by L-asparaginase: ABE41_011960.
* L-Asparagine <=> L-Aspartate. ATP + L-Aspartate + L-Glutamine + H2O <=> AMP + Diphosphate + L-Asparagine + L-Glutamate (R00578, EC 6.3.5.4). Catalysed by asparagine synthase (glutamine-hydrolysing): ABE41_008315, ABE41_015350.
* ITP <=> IDP. ITP + H2O <=> IDP + Orthophosphate (R00719, EC 3.6.1.73). Catalysed by inosine/xanthosine triphosphatase: ABE41_014645.
* ITP <=> IMP. ITP + H2O <=> IMP + Diphosphate (R00720, EC 3.6.1.66). Catalysed by XTP/dITP diphosphohydrolase: ABE41_013995.
* ITP <=> IDP. ATP + IDP <=> ADP + ITP (R00722, EC 2.7.4.6). Catalysed by nucleoside-diphosphate kinase: ABE41_011830.
* Ethanol <=> Acetaldehyde. Ethanol + NAD+ <=> Acetaldehyde + NADH + H+ (R00754, EC 1.1.1.1). Catalysed by S-(hydroxymethyl)glutathione dehydrogenase / alcohol dehydrogenase: ABE41_004815, ABE41_007405.
* D-Sorbitol <=> D-Fructose. D-Sorbitol + NAD+ <=> D-Fructose + NADH + H+ (R00875, EC 1.1.1.14). Catalysed by L-iditol 2-dehydrogenase: ABE41_017275.
* D-Ribose <=> D-Ribose 5-phosphate. ATP + D-Ribose <=> ADP + D-Ribose 5-phosphate (R01051, EC 2.7.1.15). Catalysed by ribokinase: ABE41_019230.
* ADP-ribose <=> D-Ribose 5-phosphate. ADP-ribose + H2O <=> AMP + D-Ribose 5-phosphate (R01054, EC 3.6.1.13, 3.6.1.-). Catalysed by ADP-ribose diphosphatase: ABE41_004700, ABE41_006310, ABE41_012230.
* Butanal <=> Butanoyl-CoA. Butanal + CoA + NAD+ <=> Butanoyl-CoA + NADH + H+ (R01172, EC 1.2.1.10). Catalysed by acetaldehyde dehydrogenase: ABE41_004880.
* O-Acetyl-L-homoserine <=> L-Homocysteine. O-Acetyl-L-homoserine + Hydrogen sulfide <=> L-Homocysteine + Acetate (R01287, EC 2.5.1.49). Catalysed by O-acetylhomoserine (thiol)-lyase: ABE41_004555, ABE41_011410.
* 2-Oxosuccinamate <=> Oxaloacetate. 2-Oxosuccinamate + H2O <=> Oxaloacetate + Ammonia (R00348, EC 3.5.1.3). Catalysed by omega-amidase: ABE41_008280.
* Acyl-[acyl-carrier protein] <=> trans-2,3-Dehydroacyl-[acyl-carrier protein]. Acyl-[acyl-carrier protein] + NADP+ <=> trans-2,3-Dehydroacyl-[acyl-carrier protein] + NADPH + H+ (R01404, EC 1.3.1.10). Catalysed by enoyl-[acyl-carrier protein] reductase I: ABE41_008635.
* Cob(I)alamin <=> Cobamide coenzyme. ATP + Cob(I)alamin <=> Triphosphate + Cobamide coenzyme (R01492, EC 2.5.1.17). Catalysed by cob(I)alamin adenosyltransferase: ABE41_002610, ABE41_016170.
* Deoxycytidine <=> dCMP. dCMP + H2O <=> Deoxycytidine + Orthophosphate (R01664, EC 3.1.3.5, 3.1.3.-). Catalysed by 5'-nucleotidase: ABE41_017395; pyrimidine 5'-nucleotidase: ABE41_012825.
* Deoxycytidine <=> dCMP. ATP + Deoxycytidine <=> ADP + dCMP (R01666, EC 2.7.1.74). Catalysed by deoxyadenosine/deoxycytidine kinase: ABE41_000070.
* Butanoylphosphate <=> Butanoic acid. ATP + Butanoic acid <=> ADP + Butanoylphosphate (R01688, EC 2.7.2.7). Catalysed by butyrate kinase: ABE41_012460.
* Butanoic acid <=> Butanoyl-CoA. Butanoyl-CoA + Acetate <=> Butanoic acid + Acetyl-CoA (R01179, EC 2.8.3.8). Catalysed by acetate CoA/acetoacetate CoA-transferase alpha subunit: ABE41_010680; acetate CoA/acetoacetate CoA-transferase beta subunit: ABE41_010685.
* (R)-S-Lactoylglutathione <=> (R)-Lactate. (R)-S-Lactoylglutathione + H2O <=> Glutathione + (R)-Lactate (R01736, EC 3.1.2.6). Catalysed by hydroxyacylglutathione hydrolase: ABE41_012775.
* O-Acetyl-L-homoserine <=> L-Homoserine. Acetyl-CoA + L-Homoserine <=> CoA + O-Acetyl-L-homoserine (R01776, EC 2.3.1.31). Catalysed by homoserine O-acetyltransferase/O-succinyltransferase: ABE41_004580.
* O-Acetyl-L-homoserine <=> L-Homocysteine. O-Acetyl-L-homoserine + Thiosulfate + Thioredoxin + H+ <=> L-Homocysteine + Sulfite + Thioredoxin disulfide + Acetate (R02026). Catalysed by O-acetylhomoserine (thiol)-lyase: ABE41_004555, ABE41_011410.
* Imidazole-4-acetaldehyde <=> Imidazole-4-acetate. Imidazole-4-acetaldehyde + NAD+ + H2O <=> Imidazole-4-acetate + NADH + H+ (R04065, EC 1.2.1.3). Catalysed by aldehyde dehydrogenase (NAD+): ABE41_003565, ABE41_003855.
* (S)-Lactaldehyde <=> Methylglyoxal. (S)-Lactaldehyde + NADP+ <=> Methylglyoxal + NADPH + H+ (R02260, EC 1.1.1.283). Catalysed by methylglyoxal/glyoxal reductase: ABE41_004415, ABE41_004710.
* Nicotinamide-beta-riboside <=> Nicotinamide. Nicotinamide-beta-riboside + Orthophosphate <=> Nicotinamide + alpha-D-Ribose 1-phosphate (R02294, EC 2.4.2.1). Catalysed by purine-nucleoside phosphorylase: ABE41_012195; purine-nucleoside phosphorylase: ABE41_018030.
* Nicotinamide-beta-riboside <=> Nicotinamide D-ribonucleotide. Nicotinamide D-ribonucleotide + H2O <=> Nicotinamide-beta-riboside + Orthophosphate (R02323, EC 3.1.3.5). Catalysed by 5'-nucleotidase: ABE41_017395.
* Nicotinamide D-ribonucleotide <=> NAD+. ATP + Nicotinamide D-ribonucleotide <=> Diphosphate + NAD+ (R00137, EC 2.7.7.18). Catalysed by nicotinate-nucleotide adenylyltransferase: ABE41_013320.
* Deoxycytidine <=> Deoxyuridine. Deoxycytidine + H2O <=> Deoxyuridine + Ammonia (R02485, EC 3.5.4.5). Catalysed by cytidine deaminase: ABE41_005365, ABE41_013130.
* Deoxyuridine <=> dUMP. ATP + Deoxyuridine <=> ADP + dUMP (R02099, EC 2.7.1.21). Catalysed by thymidine kinase: ABE41_019305.
* Deoxyuridine <=> dUMP. dUMP + H2O <=> Deoxyuridine + Orthophosphate (R02102, EC 3.1.3.5, 3.1.3.-). Catalysed by 5'-nucleotidase: ABE41_017395; pyrimidine 5'-nucleotidase: ABE41_012825.
* Deoxyuridine <=> Uracil. Deoxyuridine + Orthophosphate <=> Uracil + 2-Deoxy-D-ribose 1-phosphate (R02484, EC 2.4.2.2, 2.4.2.1). Catalysed by pyrimidine-nucleoside phosphorylase: deoA; purine-nucleoside phosphorylase: ABE41_012195; purine-nucleoside phosphorylase: ABE41_018030.
* (R)-S-Lactoylglutathione <=> Methylglyoxal. (R)-S-Lactoylglutathione <=> Glutathione + Methylglyoxal (R02530, EC 4.4.1.5). Catalysed by lactoylglutathione lyase: ABE41_001050, ABE41_006905, ABE41_008000.
* Mannitol <=> D-Mannitol 1-phosphate. Protein N(pi)-phospho-L-histidine + Mannitol <=> Protein histidine + D-Mannitol 1-phosphate (R02704, EC 2.7.1.197). Catalysed by mannitol PTS system EIIA component: ABE41_017235; mannitol PTS system EIICBA or EIICB component: ABE41_017245.
* beta-D-Fructose 6-phosphate <=> alpha-D-Glucose 6-phosphate. alpha-D-Glucose 6-phosphate <=> beta-D-Fructose 6-phosphate (R02740, EC 5.3.1.9). Catalysed by glucose-6-phosphate isomerase: ABE41_015330.
* 2-Deoxy-D-ribose 1-phosphate <=> 2-Deoxy-D-ribose 5-phosphate (R02749, EC 5.4.2.7). Catalysed by phosphopentomutase: ABE41_012200.
* 2-Deoxy-D-ribose 5-phosphate <=> D-Glyceraldehyde 3-phosphate. 2-Deoxy-D-ribose 5-phosphate <=> D-Glyceraldehyde 3-phosphate + Acetaldehyde (R01066, EC 4.1.2.4). Catalysed by deoxyribose-phosphate aldolase: ABE41_013190.
* 2-Deoxy-D-ribose 5-phosphate <=> Deoxyribose. 2-Deoxy-D-ribose 5-phosphate + ADP <=> Deoxyribose + ATP (R02750, EC 2.7.1.15). Catalysed by ribokinase: ABE41_019230.
* 3-Oxoacyl-[acyl-carrier protein] <=> (3R)-3-Hydroxyacyl-[acyl-carrier protein]. (3R)-3-Hydroxyacyl-[acyl-carrier protein] + NADP+ <=> 3-Oxoacyl-[acyl-carrier protein] + NADPH + H+ (R02767, EC 1.1.1.100). Catalysed by 3-oxoacyl-[acyl-carrier protein] reductase: ABE41_002480, ABE41_008250, ABE41_009540, fabG, ABE41_018210.
* (3R)-3-Hydroxyacyl-[acyl-carrier protein] <=> trans-2,3-Dehydroacyl-[acyl-carrier protein]. (3R)-3-Hydroxyacyl-[acyl-carrier protein] <=> trans-2,3-Dehydroacyl-[acyl-carrier protein] + H2O (R10208, EC 4.2.1.59). Catalysed by 3-hydroxyacyl-[acyl-carrier-protein] dehydratase: ABE41_018905.
* UDP-N-acetylmuramoyl-L-alanine <=> UDP-N-acetylmuramoyl-L-alanyl-D-glutamate. ATP + UDP-N-acetylmuramoyl-L-alanine + D-Glutamate <=> ADP + Orthophosphate + UDP-N-acetylmuramoyl-L-alanyl-D-glutamate (R02783, EC 6.3.2.9). Catalysed by UDP-N-acetylmuramoylalanine--D-glutamate ligase: murD (ABE41_009230).
* UDP-N-acetylmuramoyl-L-alanyl-gamma-D-glutamyl-L-lysine <=> UDPMurNAc(oyl-L-Ala-D-gamma-Glu-L-Lys-D-Ala-D-Ala). ATP + UDP-N-acetylmuramoyl-L-alanyl-gamma-D-glutamyl-L-lysine + D-Alanyl-D-alanine <=> ADP + Orthophosphate + UDPMurNAc(oyl-L-Ala-D-gamma-Glu-L-Lys-D-Ala-D-Ala) (R04573, EC 6.3.2.10). Catalysed by UDP-N-acetylmuramoyl-tripeptide--D-alanyl-D-alanine ligase: ABE41_009220.
* UDPMurNAc(oyl-L-Ala-D-gamma-Glu-L-Lys-D-Ala-D-Ala) <=> MurAc(oyl-L-Ala-D-gamma-Glu-L-Lys-D-Ala-D-Ala)-diphospho-undecaprenol. UDPMurNAc(oyl-L-Ala-D-gamma-Glu-L-Lys-D-Ala-D-Ala) + di-trans,poly-cis-Undecaprenyl phosphate <=> UMP + MurAc(oyl-L-Ala-D-gamma-Glu-L-Lys-D-Ala-D-Ala)-diphospho-undecaprenol (R05629, EC 2.7.8.13). Catalysed by phospho-N-acetylmuramoyl-pentapeptide-transferase: ABE41_009225.
* MurAc(oyl-L-Ala-D-gamma-Glu-L-Lys-D-Ala-D-Ala)-diphospho-undecaprenol <=> Undecaprenyl-diphospho-N-acetylmuramoyl-(N-acetylglucosamine)-L-alanyl-gamma-D-glutamyl-L-lysyl-D-alanyl-D-alanine. MurAc(oyl-L-Ala-D-gamma-Glu-L-Lys-D-Ala-D-Ala)-diphospho-undecaprenol + UDP-N-acetyl-alpha-D-glucosamine <=> Undecaprenyl-diphospho-N-acetylmuramoyl-(N-acetylglucosamine)-L-alanyl-gamma-D-glutamyl-L-lysyl-D-alanyl-D-alanine + UDP (R05662, EC 2.4.1.227). Catalysed by UDP-N-acetylglucosamine--N-acetylmuramyl-(pentapeptide) pyrophosphoryl-undecaprenol N-acetylglucosamine transferase: ABE41_003940.
* XTP <=> Xanthosine 5'-phosphate. XTP + H2O <=> Xanthosine 5'-phosphate + Diphosphate (R02720, EC 3.6.1.66). Catalysed by XTP/dITP diphosphohydrolase: ABE41_013995.
* Pantetheine <=> Pantetheine 4'-phosphate. ATP + Pantetheine <=> ADP + Pantetheine 4'-phosphate (R02971, EC 2.7.1.33). Catalysed by type III pantothenate kinase: ABE41_000375.
* UDP-N-acetylmuramoyl-L-alanine <=> UDP-N-acetylmuramate. ATP + UDP-N-acetylmuramate + L-Alanine <=> ADP + Orthophosphate + UDP-N-acetylmuramoyl-L-alanine (R03193, EC 6.3.2.8). Catalysed by UDP-N-acetylmuramate--alanine ligase: ABE41_014600.
* 4-Trimethylammoniobutanal <=> 4-Trimethylammoniobutanoate. 4-Trimethylammoniobutanal + NAD+ + H2O <=> 4-Trimethylammoniobutanoate + NADH + H+ (R03283, EC 1.2.1.3). Catalysed by aldehyde dehydrogenase (NAD+): ABE41_003565, ABE41_003855.
* 3-Hydroxyphenylacetate <=> 3,4-Dihydroxyphenylacetate. 3-Hydroxyphenylacetate + Oxygen + NADH + H+ <=> 3,4-Dihydroxyphenylacetate + NAD+ + H2O (R03299, EC 1.14.14.9). Catalysed by 4-hydroxyphenylacetate 3-monooxygenase: ABE41_002760, ABE41_008075; anthranilate 3-monooxygenase (FAD) / 4-hydroxyphenylacetate 3-monooxygenase: ABE41_004850.
* 2',3'-Cyclic AMP <=> 3'-AMP. 2',3'-Cyclic AMP + H2O <=> 3'-AMP (R03537, EC 3.1.4.16). Catalysed by 2',3'-cyclic-nucleotide 2'-phosphodiesterase / 3'-nucleotidase: ABE41_019685.
* 3'-AMP <=> Adenosine. 3'-AMP + H2O <=> Adenosine + Orthophosphate (R01562, EC 3.1.3.6). Catalysed by 2',3'-cyclic-nucleotide 2'-phosphodiesterase / 3'-nucleotidase: ABE41_019685.
* 2',3'-Cyclic UMP <=> 3'-UMP. 2',3'-Cyclic UMP + H2O <=> 3'-UMP (R03538, EC 3.1.4.16). Catalysed by 2',3'-cyclic-nucleotide 2'-phosphodiesterase / 3'-nucleotidase: ABE41_019685.
* 3'-UMP <=> Uridine. 3'-UMP + H2O <=> Uridine + Orthophosphate (R01877, EC 3.1.3.6). Catalysed by 2',3'-cyclic-nucleotide 2'-phosphodiesterase / 3'-nucleotidase: ABE41_019685.
* Carbamate <=> Carbamoyl phosphate. ATP + Carbamate <=> ADP + Carbamoyl phosphate (R01395, EC 6.3.5.5). Catalysed by carbamoyl-phosphate synthase large subunit: ABE41_009375, ABE41_015525; carbamoyl-phosphate synthase small subunit: ABE41_009370, ABE41_015530.
* L-Selenocysteine <=> L-Alanine + Hydrogen selenide. L-Selenocysteine + Reduced acceptor <=> Hydrogen selenide + L-Alanine + Acceptor (R03599, EC 4.4.1.16). Catalysed by cysteine desulfurase / selenocysteine lyase: ABE41_015710.
* Hydrogen selenide <=> Selenophosphoric acid. ATP + Hydrogen selenide + H2O <=> AMP + Selenophosphoric acid + Orthophosphate (R03595, EC 2.7.9.3). Catalysed by selenide, water dikinase: ABE41_010515.
* Selenophosphoric acid <=> L-Selenocysteinyl-tRNA(Sec). L-Seryl-tRNA(Sec) + Selenophosphoric acid <=> L-Selenocysteinyl-tRNA(Sec) + Orthophosphate (R08219, EC 2.9.1.1). Catalysed by L-seryl-tRNA(Ser) seleniumtransferase: ABE41_010520.
* Glutaminyl-tRNA <=> L-Glutamine. ATP + L-Glutamine + tRNA(Gln) <=> AMP + Diphosphate + Glutaminyl-tRNA (R03652, EC 6.1.1.18). Catalysed by glutaminyl-tRNA synthetase: ABE41_001925.
* Phylloquinone <=> Phylloquinol. Phylloquinone + NADH + H+ <=> Phylloquinol + NAD+ (R03816, EC 1.6.5.2). Catalysed by NAD(P)H dehydrogenase (quinone): ABE41_004190.
* Glutaminyl-tRNA <=> L-Glutamyl-tRNA(Gln). Glutaminyl-tRNA + L-Glutamate + Orthophosphate + ADP <=> L-Glutamyl-tRNA(Gln) + L-Glutamine + ATP + H2O (R03905, EC 6.3.5.7). Catalysed by aspartyl-tRNA(Asn)/glutamyl-tRNA(Gln) amidotransferase subunit A: gatA (ABE41_001475).
* L-Glutamyl-tRNA(Gln) <=> L-Glutamate. ATP + L-Glutamate + tRNA(Gln) <=> AMP + Diphosphate + L-Glutamyl-tRNA(Gln) (R03651, EC 6.1.1.24). Catalysed by nondiscriminating glutamyl-tRNA synthetase: ABE41_000510.
* 2',3'-Cyclic CMP <=> 3'-CMP. 2',3'-Cyclic CMP + H2O <=> 3'-CMP (R03929, EC 3.1.4.16). Catalysed by 2',3'-cyclic-nucleotide 2'-phosphodiesterase / 3'-nucleotidase: ABE41_019685.
* 3'-CMP <=> Cytidine. 3'-CMP + H2O <=> Cytidine + Orthophosphate (R02370, EC 3.1.3.6). Catalysed by 2',3'-cyclic-nucleotide 2'-phosphodiesterase / 3'-nucleotidase: ABE41_019685.
* 3-Hydroxyisovaleryl-CoA <=> 3-Methylcrotonyl-CoA. 3-Hydroxyisovaleryl-CoA <=> 3-Methylcrotonyl-CoA + H2O (R04137, EC 4.2.1.17). Catalysed by enoyl-CoA hydratase: ABE41_003845.
* (2S,3S)-3-Hydroxy-2-methylbutanoyl-CoA <=> 2-Methylbut-2-enoyl-CoA. (2S,3S)-3-Hydroxy-2-methylbutanoyl-CoA <=> 2-Methylbut-2-enoyl-CoA + H2O (R04204, EC 4.2.1.17). Catalysed by enoyl-CoA hydratase: ABE41_003845.
* 2-Methylbut-2-enoyl-CoA <=> (S)-2-Methylbutanoyl-CoA. (S)-2-Methylbutanoyl-CoA + Acceptor <=> 2-Methylbut-2-enoyl-CoA + Reduced acceptor (R03172, EC 1.3.8.1, 1.3.8.7). Catalysed by butyryl-CoA dehydrogenase: ABE41_019420; acyl-CoA dehydrogenase: ABE41_020130.
* 5-Hydroxyindoleacetaldehyde <=> 5-Hydroxyindoleacetate. 5-Hydroxyindoleacetaldehyde + NAD+ + H2O <=> 5-Hydroxyindoleacetate + H+ + NADH (R04903, EC 1.2.1.3). Catalysed by aldehyde dehydrogenase (NAD+): ABE41_003565, ABE41_003855.
* Selenohomocysteine <=> L-Selenomethionine. Selenohomocysteine + 5-Methyltetrahydropteroyltri-L-glutamate <=> L-Selenomethionine + Tetrahydropteroyltri-L-glutamate (R09365, EC 2.1.1.13). Catalysed by 5-methyltetrahydrofolate--homocysteine methyltransferase: ABE41_011350; methionine synthase / methylenetetrahydrofolate reductase (NADH): ABE41_011355.
* L-Selenomethionine <=> Methaneselenol. L-Selenomethionine + H2O <=> Methaneselenol + Ammonia + 2-Oxobutanoate (R04770, EC 4.4.1.11). Catalysed by methionine-gamma-lyase: ABE41_014515.
* L-Selenomethionine <=> Selenomethionyl-tRNA(Met). ATP + L-Selenomethionine + tRNA(Met) <=> AMP + Diphosphate + Selenomethionyl-tRNA(Met) (R04773, EC 6.1.1.10). Catalysed by methionyl-tRNA synthetase: ABE41_000195.
* 2',3'-Cyclic GMP <=> Guanosine 3'-phosphate. 2',3'-Cyclic GMP + H2O <=> Guanosine 3'-phosphate (R05135, EC 3.1.4.16). Catalysed by 2',3'-cyclic-nucleotide 2'-phosphodiesterase / 3'-nucleotidase: ABE41_019685.
* Guanosine 3'-phosphate <=> Guanosine. Guanosine 3'-phosphate + H2O <=> Guanosine + Orthophosphate (R02148, EC 3.1.3.6). Catalysed by 2',3'-cyclic-nucleotide 2'-phosphodiesterase / 3'-nucleotidase: ABE41_019685.
* trans-3-Chloroacrylic acid <=> trans-3-Chloroallyl aldehyde. trans-3-Chloroallyl aldehyde + H2O <=> trans-3-Chloroacrylic acid + 2 H+ (R05237, EC 1.2.1.3). Catalysed by aldehyde dehydrogenase (NAD+): ABE41_003565, ABE41_003855.
* trans-3-Chloroallyl aldehyde <=> trans-3-Chloro-2-propene-1-ol. trans-3-Chloro-2-propene-1-ol + NAD+ <=> trans-3-Chloroallyl aldehyde + NADH + H+ (R05233, EC 1.1.1.1). Catalysed by S-(hydroxymethyl)glutathione dehydrogenase / alcohol dehydrogenase: ABE41_004815, ABE41_007405.
* cis-3-Chloroacrylic acid <=> cis-3-Chloroallyl aldehyde. cis-3-Chloroallyl aldehyde + H2O <=> cis-3-Chloroacrylic acid + 2 H+ (R05238, EC 1.2.1.3). Catalysed by aldehyde dehydrogenase (NAD+): ABE41_003565, ABE41_003855.
* cis-3-Chloroallyl aldehyde <=> cis-3-Chloro-2-propene-1-ol. cis-3-Chloro-2-propene-1-ol + NAD+ <=> cis-3-Chloroallyl aldehyde + NADH + H+ (R05234, EC 1.1.1.1). Catalysed by S-(hydroxymethyl)glutathione dehydrogenase / alcohol dehydrogenase: ABE41_004815, ABE41_007405.
* Chloroacetic acid <=> Chloroacetaldehyde. Chloroacetaldehyde + NAD+ + H2O <=> Chloroacetic acid + NADH + H+ (R05286, EC 1.2.1.3). Catalysed by aldehyde dehydrogenase (NAD+): ABE41_003565, ABE41_003855.
* Chloroacetic acid <=> Glycolate. Chloroacetic acid + H2O <=> Glycolate + Hydrochloric acid (R05287, EC 3.8.1.2). Catalysed by 2-haloacid dehalogenase: ABE41_007325.
* 4-Chlorocatechol <=> 5-Chloro-2-hydroxymuconic semialdehyde. 4-Chlorocatechol + Oxygen <=> 5-Chloro-2-hydroxymuconic semialdehyde (R05406, EC 1.13.11.2). Catalysed by catechol 2,3-dioxygenase: ABE41_016570.
* L-Allothreonine <=> Glycine. L-Allothreonine <=> Glycine + Acetaldehyde (R06171, EC 4.1.2.48). Catalysed by threonine aldolase: ABE41_010830.
* (R)-Lipoate <=> Lipoyl-AMP. ATP + (R)-Lipoate <=> Diphosphate + Lipoyl-AMP (R07770, EC 6.3.1.20). Catalysed by lipoate---protein ligase: ABE41_003810.
* 4-Fluorocatechol <=> 3-Fluoro-cis,cis-muconate. 4-Fluorocatechol + Oxygen <=> 3-Fluoro-cis,cis-muconate (R08115, EC 1.13.11.1). Catalysed by catechol 1,2-dioxygenase: ABE41_002765.
* 3-Fluoro-cis,cis-muconate <=> 4-Fluoromuconolactone (R08116, EC 5.5.1.1). Catalysed by muconate cycloisomerase: ABE41_002780.
* scyllo-Inositol <=> 2,4,6/3,5-Pentahydroxycyclohexanone. scyllo-Inositol + NADP+ <=> 2,4,6/3,5-Pentahydroxycyclohexanone + NADPH + H+ (R09954, EC 1.1.1.-). Catalysed by scyllo-inositol 2-dehydrogenase (NADP+): ABE41_006380.
* Linamarin <=> Acetone cyanohydrin. Linamarin + H2O <=> Acetone cyanohydrin + beta-D-Glucose (R10040, EC 3.2.1.21). Catalysed by beta-glucosidase: ABE41_005270, ABE41_017690.
* Maltose 6'-phosphate <=> Maltose. Maltose 6'-phosphate + H2O <=> Maltose + Orthophosphate (R10486, EC 3.1.3.90). Catalysed by maltose 6'-phosphate phosphatase: ABE41_019910.
* (S)-2-Aminobutanoate <=> 2-Oxobutanoate. (S)-2-Aminobutanoate + 2-Oxoglutarate <=> 2-Oxobutanoate + L-Glutamate (R10991, EC 2.6.1.42). Catalysed by branched-chain amino acid aminotransferase: ABE41_013975.
* (R)-Lipoate <=> Enzyme N6-(lipoyl)lysine. ATP + (R)-Lipoate + [Lipoyl-carrier protein]-L-lysine <=> Protein N6-(lipoyl)lysine + AMP + Diphosphate (R11143, EC 6.3.1.20). Catalysed by lipoate---protein ligase: ABE41_003810.
* Dextran <=> Isomaltose (R11309, EC 3.2.1.11). Catalysed by dextranase: ABE41_018830.
* Acyl-[acyl-carrier protein] <=> Acyl phosphate. Acyl-[acyl-carrier protein] + Orthophosphate <=> Acyl phosphate + Acyl-carrier protein (R12240, EC 2.3.1.274). Catalysed by phosphate acyltransferase: ABE41_009530.
* (R)-Lipoate <=> Lipoylprotein. ATP + (R)-Lipoate + Glycine cleavage system H <=> Lipoylprotein + AMP + Diphosphate (R12433, EC 6.3.1.20). Catalysed by lipoate---protein ligase: ABE41_003810.
* Dihydrolipoate <=> Dihydrolipoyl-AMP. ATP + Dihydrolipoate <=> Dihydrolipoyl-AMP + Diphosphate (R12434). Catalysed by lipoate---protein ligase: ABE41_003810.
* Daidzin <=> Daidzein. Daidzin + H2O <=> Daidzein + beta-D-Glucose (R13051, EC 3.2.1.21). Catalysed by beta-glucosidase: ABE41_005270, ABE41_017690.
* Acyl-[acyl-carrier protein] + Malonyl-[acyl-carrier protein] <=> 3-Oxoacyl-[acyl-carrier protein] + CO2 + Acyl-carrier protein (R02768, EC 2.3.1.179). Catalysed by 3-oxoacyl-[acyl-carrier-protein] synthase II: ABE41_008485, ABE41_017205.

[Other genes on the map]
* ABE41_019085: F0F1 ATP synthase subunit alpha [K02111; EC 7.1.2.2, 7.2.2.1]
* ABE41_019075: F0F1 ATP synthase subunit beta [K02112; EC 7.1.2.2, 7.2.2.1]
* ABE41_019090: F0F1 ATP synthase subunit delta [K02113]
* ABE41_019070: F0F1 ATP synthase subunit epsilon [K02114]
* ABE41_019080: F0F1 ATP synthase subunit gamma [K02115]
* ABE41_009025: cytochrome c oxidase subunit I [K02274; EC 7.1.1.9]
* ABE41_009020: cytochrome c oxidase subunit II [K02275; EC 7.1.1.9]
* ABE41_009035: cytochrome B6 [K02277; EC 7.1.1.9]
* ABE41_006610: hypothetical protein [K02564; EC 3.5.99.6]
* ABE41_015015: glucosamine-6-phosphate deaminase [K02564; EC 3.5.99.6]
* ABE41_014535: peptidoglycan glycosyltransferase [K03693]
* ABE41_015445: NADH dehydrogenase [K03885; EC 1.6.5.9]
* ABE41_011765: cytochrome b6 [K03887; EC 7.1.1.8]
* ABE41_000990: hypothetical protein [K05366; EC 2.4.99.28, 3.4.16.4]
* ABE41_011635: hypothetical protein [K05366; EC 2.4.99.28, 3.4.16.4]
* ABE41_000030: D-alanyl-D-alanine carboxypeptidase [K07258; EC 3.4.16.4]
* ABE41_001115: hypothetical protein [K07258; EC 3.4.16.4]
* ABE41_012085: D-alanyl-D-alanine carboxypeptidase [K07258; EC 3.4.16.4]
* ABE41_012185: D-alanyl-D-alanine carboxypeptidase [K07258; EC 3.4.16.4]
* ABE41_010465: hypothetical protein [K07260; EC 3.4.17.14]
* ABE41_009205: penicillin-binding protein [K08724]
* ABE41_003725: penicillin-binding protein [K12555; EC 2.4.99.28, 3.4.16.4]
* ABE41_003080: hypothetical protein [K18770; EC 2.4.99.28, 3.4.16.4]
* ABE41_019525: monofunctional biosynthetic peptidoglycan transglycosylase [K21464; EC 2.4.99.28, 3.4.16.4]
* ABE41_007850: hypothetical protein [K21465]
* ABE41_012910: hypothetical protein [K21465]
* ABE41_008240: hypothetical protein [K29029; EC 5.3.2.2]

[Modules complete in this genome]
* Valine/isoleucine biosynthesis, pyruvate => valine / 2-oxobutanoate => isoleucine (M00019)
* Cysteine biosynthesis, serine => cysteine (M00021)
* Shikimate pathway, phosphoenolpyruvate + erythrose-4P => chorismate (M00022)
* Riboflavin biosynthesis, plants and bacteria, GTP => riboflavin/FMN/FAD (M00125)
* Tetrahydrofolate biosynthesis, GTP => THF (M00126)
* C10-C20 isoprenoid biosynthesis, bacteria (M00364)
* Histidine biosynthesis, PRPP => histidine (M00026)
* Ornithine biosynthesis, glutamate => ornithine (M00028)
* De novo purine biosynthesis, PRPP + glutamine => IMP (M00048)
* Adenine ribonucleotide biosynthesis, IMP => ADP,ATP (M00049)
* Guanine ribonucleotide biosynthesis, IMP => GDP,GTP (M00050)
* Pyrimidine ribonucleotide biosynthesis, UMP => UDP/UTP,CDP/CTP (M00052)
* Deoxyribonucleotide biosynthesis, ADP/GDP/CDP/UDP => dATP/dGTP/dCTP/dUTP (M00053)
* Methionine salvage pathway (M00034)
* beta-Oxidation, acyl-CoA synthesis (M00086)
* Polyamine biosynthesis, arginine => agmatine => putrescine => spermidine (M00133)
* C1-unit interconversion, prokaryotes (M00140)
* Formaldehyde assimilation, ribulose monophosphate pathway (M00345)
* Histidine degradation, histidine => N-formiminoglutamate => glutamate (M00045)
* Citrate cycle, first carbon oxidation, oxaloacetate => 2-oxoglutarate (M00010)
* Citrate cycle, second carbon oxidation, 2-oxoglutarate => oxaloacetate (M00011)
* Glyoxylate cycle (M00012)
* Glycolysis, core module involving three-carbon compounds (M00002)
* Gluconeogenesis, oxaloacetate => fructose-6P (M00003)
* PRPP biosynthesis, ribose-5P => PRPP (M00005)
* Glycolysis (Embden-Meyerhof pathway), glucose => pyruvate (M00001)
* NAD biosynthesis, aspartate => quinolinate => NAD (M00115)
* Pantothenate biosynthesis, valine/L-aspartate => pantothenate (M00119)
* Lysine biosynthesis, acetyl-DAP pathway, aspartate => lysine (M00525)
* Pentose phosphate pathway, non-oxidative phase, fructose-6P => ribose-5P (M00007)
* Citrate cycle (TCA cycle, Krebs cycle) (M00009)
* Proline biosynthesis, glutamate => proline (M00015)
* Threonine biosynthesis, aspartate => homoserine => threonine (M00018)
* Coenzyme A biosynthesis, pantothenate => CoA (M00120)
* C5 isoprenoid biosynthesis, non-mevalonate pathway (M00096)
* Cytochrome bc1 complex respiratory unit (M00151)
* Cytochrome c oxidase, prokaryotes (M00155)
* Glycine cleavage system (M00621)
* Cytochrome aa3-600 menaquinol oxidase (M00416)
* Isoleucine biosynthesis, threonine => 2-oxobutanoate => isoleucine (M00570)
* Catechol meta-cleavage, catechol => acetyl-CoA / 4-methylcatechol => propanoyl-CoA (M00569)
* F-type ATPase, prokaryotes and chloroplasts (M00157)
* Phosphate acetyltransferase-acetate kinase pathway, acetyl-CoA => acetate (M00579)
* Leucine biosynthesis, 2-oxoisovalerate => 2-oxoisocaproate (M00432)
* Fatty acid biosynthesis, initiation (M00082)
* Fatty acid biosynthesis, elongation (M00083)
* Pyruvate oxidation, pyruvate => acetyl-CoA (M00307)
* Cysteine biosynthesis, methionine => cysteine (M00609)
* beta-Oxidation (M00087)
* Phosphatidylcholine (PC) biosynthesis, PE => PC (M00091)
* Phosphatidylethanolamine (PE) biosynthesis, PA => PS => PE (M00093)
* Arginine biosynthesis, ornithine => arginine (M00844)
* Siroheme biosynthesis, glutamyl-tRNA => siroheme (M00846)
* Lipoic acid biosynthesis, animals and bacteria, octanoyl-ACP => dihydrolipoyl-H => dihydrolipoyl-E2 (M00883)
* Proline degradation, proline => glutamate (M00970)
* Proline metabolism (M00972)
* Heme biosynthesis, bacteria, glutamyl-tRNA => coproporphyrin III => heme (M00926)
* UDP-GlcNAc biosynthesis, prokaryotes, Fru-6P => UDP-GlcNAc (M00909)
* Pyridoxal phosphate biosynthesis, R5P + glyceraldehyde-3P + glutamine => pyridoxal-P (M00916)
* Thiamine salvage pathway, HMP/HET => TMP (M00899)
* UDP-MurNAc biosynthesis, Fru-6P => UDP-MurNAc (M00995)
* PreQ1 biosynthesis, GTP => 7-Aminomethyl-7-deazaguanine (M00988)
* GDP-Man biosynthesis, Fru-6P => GDP-Man (M01000)

[Related pathways]
* Glycolysis / Gluconeogenesis; Citrate cycle (TCA cycle); Pentose phosphate pathway; Pentose and glucuronate interconversions; Fructose and mannose metabolism; Galactose metabolism; Ascorbate and aldarate metabolism; Fatty acid biosynthesis; Fatty acid degradation; Ubiquinone and other terpenoid-quinone biosynthesis; Oxidative phosphorylation; Arginine biosynthesis; Purine metabolism; Pyrimidine metabolism; Alanine, aspartate and glutamate metabolism; Glycine, serine and threonine metabolism; Monobactam biosynthesis; Cysteine and methionine metabolism; Valine, leucine and isoleucine degradation; Valine, leucine and isoleucine biosynthesis; Lysine biosynthesis; Lysine degradation; Penicillin and cephalosporin biosynthesis; Arginine and proline metabolism; Carbapenem biosynthesis; Histidine metabolism; Tyrosine metabolism; Phenylalanine metabolism; Chlorocyclohexane and chlorobenzene degradation; Benzoate degradation; Fluorobenzoate degradation; Tryptophan metabolism; Phenylalanine, tyrosine and tryptophan biosynthesis; Novobiocin biosynthesis; beta-Alanine metabolism; Taurine and hypotaurine metabolism; Selenocompound metabolism; Cyanoamino acid metabolism; D-Amino acid metabolism; Glutathione metabolism; Starch and sucrose metabolism; Amino sugar and nucleotide sugar metabolism; Streptomycin biosynthesis; O-Antigen nucleotide sugar biosynthesis; O-Antigen repeat unit biosynthesis; Exopolysaccharide biosynthesis; Peptidoglycan biosynthesis; Teichoic acid biosynthesis; Glycerolipid metabolism; Inositol phosphate metabolism; Glycerophospholipid metabolism; alpha-Linolenic acid metabolism; Pyruvate metabolism; Dioxin degradation; Xylene degradation; Toluene degradation; Chloroalkane and chloroalkene degradation; Naphthalene degradation; Aminobenzoate degradation; Glyoxylate and dicarboxylate metabolism; Nitrotoluene degradation; Propanoate metabolism; Styrene degradation; Butanoate metabolism; C5-Branched dibasic acid metabolism; One carbon pool by folate; Methane metabolism; Carbon fixation by Calvin cycle; Other carbon fixation pathways; Thiamine metabolism; Riboflavin metabolism; Vitamin B6 metabolism; Nicotinate and nicotinamide metabolism; Pantothenate and CoA biosynthesis; Biotin metabolism; Lipoic acid metabolism; Folate biosynthesis; Porphyrin metabolism; Terpenoid backbone biosynthesis; Pinene, camphor and geraniol degradation; Nitrogen metabolism; Sulfur metabolism; Degradation of flavonoids; Biosynthesis of various plant secondary metabolites
